One subsystem of Gut microbiome atlas model msp_0551, a genome-scale metabolic model of [Eubacterium] sp. CAG:192 (metagenomic species pangenome msp_0551): 12 reactions.
The model file names no subsystems; reactions are grouped by the subsystem or pathway that their identifiers have in BiGG, VMH, KEGG or MetaCyc, so a group may be only a fragment of its pathway.

1. rxn00735, EC 1.1.1.85
   NADH + CO2 + 2-Oxobutyrate <-> NAD + D-erythro-3-Methylmalate  (cytosol)

2. rxn02751
   H2O + Citraconate <-> D-erythro-3-Methylmalate  (cytosol)

3. 3-Carboxy-3-hydroxy-4-methylpentanoate 3-methyl-2-oxobutanoate-lyase, EC 2.3.3.13, 4.1.3.12
   H2O + Acetyl-CoA + 3-Methyl-2-oxobutanoate -> CoA + H+ + 2-Isopropylmalate  (cytosol)

4. 2-Isopropylmalate hydro-lyase, EC 4.2.1.33
   2-Isopropylmalate <-> H2O + 2-Isopropylmaleate  (cytosol)

5. 3-Isopropylmalate hydro-lyase, EC 4.2.1.33
   3-Isopropylmalate <-> H2O + 2-Isopropylmaleate  (cytosol)

6. (R)-2-Methylmalate hydro-lyase, EC 4.2.1.35
   D-Citramalate <-> H2O + Citraconate  (cytosol)

7. 3-Isopropylmalate:NAD+ oxidoreductase, EC 1.1.1.85
   NAD + 3-Isopropylmalate <-> NADH + H+ + 2-isopropyl-3-oxosuccinate  (cytosol)

8. (R)-2,3-Dihydroxy-3-methylbutanoate:NADP+ oxidoreductase, EC 1.1.1.86
   NADPH + H+ + 2-Oxo-3-hydroxyisovalerate -> NADP + 2,3-Dihydroxy-isovalerate  (cytosol)

9. 2-aceto-2-hydroxybutanoate synthase, EC 4.1.3.18
   Pyruvate + H+ + 2-Oxobutyrate -> CO2 + 2-Aceto-2-hydroxybutanoate  (cytosol)

10. (S)-2-Aceto-2-hydroxybutanoate:NADP+ oxidoreductase (isomerizing), EC 1.1.1.86, 5.4.99.3
   2-Aceto-2-hydroxybutanoate <-> (R)-3-Hydroxy-3-methyl-2-oxopentanoate  (cytosol)

11. (R)-2,3-Dihydroxy-3-methylpentanoate:NADP+ oxidoreductase, EC 1.1.1.86
   NADPH + H+ + (R)-3-Hydroxy-3-methyl-2-oxopentanoate -> NADP + 2,3-Dihydroxy-3-methylvalerate  (cytosol)

12. (R)-2,3-Dihydroxy-3-methylpentanoate hydro-lyase, EC 4.2.1.9
   2,3-Dihydroxy-3-methylvalerate -> H2O + 3MOP  (cytosol)

Subsystem: Valine, leucine and isoleucine biosynthesis